# Nucleotide metabolism - Obesumbacterium proteus
KEGG pathway opo01232
Organism: Obesumbacterium proteus (Prokaryotes > Bacteria > Enterobacteria > Obesumbacterium)
Genes are placed on KEGG's reference pathway by orthology. The organism may not use every step.
Class: Pathway map

## Deoxyribonucleotide biosynthesis, ADP/GDP/CDP/UDP => dATP/dGTP/dCTP/dUTP (module M00053, complete in this genome)
1) ADP => dADP. dADP + Thioredoxin disulfide + H2O <=> Thioredoxin + ADP (R02017, EC 1.17.4.1). Catalysed by ribonucleoside-diphosphate reductase alpha chain: DSM2777_17765; ribonucleoside-diphosphate reductase beta chain: DSM2777_17770.
2) dADP <=> dATP. ATP + dADP <=> ADP + dATP (R01137, EC 2.7.4.6). Catalysed by nucleoside-diphosphate kinase: DSM2777_21035.
3) New starting compound: GDP => dGDP. dGDP + Thioredoxin disulfide + H2O <=> GDP + Thioredoxin (R02019, EC 1.17.4.1). Catalysed by ribonucleoside-diphosphate reductase alpha chain: DSM2777_17765; ribonucleoside-diphosphate reductase beta chain: DSM2777_17770.
4) dGDP <=> dGTP. ATP + dGDP <=> ADP + dGTP (R01857, EC 2.7.4.6). Catalysed by nucleoside-diphosphate kinase: DSM2777_21035.
5) New starting compound: CDP => dCDP. dCDP + Thioredoxin disulfide + H2O <=> Thioredoxin + CDP (R02024, EC 1.17.4.1). Catalysed by ribonucleoside-diphosphate reductase alpha chain: DSM2777_17765; ribonucleoside-diphosphate reductase beta chain: DSM2777_17770.
6) dCDP <=> dCTP. ATP + dCDP <=> ADP + dCTP (R02326, EC 2.7.4.6). Catalysed by nucleoside-diphosphate kinase: DSM2777_21035.
7) New starting compound: UDP <=> dUDP. dUDP + Thioredoxin disulfide + H2O <=> Thioredoxin + UDP (R02018, EC 1.17.4.1). Catalysed by ribonucleoside-diphosphate reductase alpha chain: DSM2777_17765; ribonucleoside-diphosphate reductase beta chain: DSM2777_17770.
8) dUDP <=> dUTP. ATP + dUDP <=> ADP + dUTP (R02331, EC 2.7.4.6). Catalysed by nucleoside-diphosphate kinase: DSM2777_21035.

## Pyrimidine deoxyribonucleotide biosynthesis, UDP => dTTP (module M00938, complete in this genome)
1) UDP <=> dUDP. Reaction R02018 (DSM2777_17765, DSM2777_17770), as in step 7 of module M00053.
2) dUDP <=> dUTP. Reaction R02331 (DSM2777_21035), as in step 8 of module M00053.
3) dUTP => dUMP. dUTP + H2O <=> dUMP + Diphosphate (R02100, EC 3.6.1.23). Catalysed by dUTP diphosphatase: DSM2777_03135.
4) dUMP => dTMP. dUMP + 5,10-Methylenetetrahydrofolate <=> Dihydrofolate + dTMP (R02101, EC 2.1.1.45). Catalysed by thymidylate synthase: DSM2777_07610.
5) dTMP => dTDP. ATP + dTMP <=> ADP + dTDP (R02094, EC 2.7.4.9). Catalysed by dTMP kinase: DSM2777_14750.
6) dTDP <=> dTTP. ATP + dTDP <=> ADP + dTTP (R02093, EC 2.7.4.6). Catalysed by nucleoside-diphosphate kinase: DSM2777_21035.

## Guanine ribonucleotide biosynthesis, IMP => GDP,GTP (module M00050, complete in this genome)
1) IMP => Xanthosine 5'-phosphate. IMP + NAD+ + H2O <=> Xanthosine 5'-phosphate + NADH + H+ (R01130, EC 1.1.1.205). Catalysed by IMP dehydrogenase: DSM2777_20965.
2) Xanthosine 5'-phosphate => GMP. ATP + Xanthosine 5'-phosphate + Ammonia <=> AMP + Diphosphate + GMP (R01230, EC 6.3.5.2). Catalysed by GMP synthase (glutamine-hydrolysing): guaA (DSM2777_20960), DSM2777_22615. Alternatively: ATP + Xanthosine 5'-phosphate + L-Glutamine + H2O <=> AMP + Diphosphate + GMP + L-Glutamate (R01231, EC 6.3.5.2). Catalysed by GMP synthase (glutamine-hydrolysing): guaA, DSM2777_22615.
3) GMP <=> GDP. ATP + GMP <=> ADP + GDP (R00332, EC 2.7.4.8). Catalysed by guanylate kinase: DSM2777_02885.
4) GDP <=> GTP. ATP + GDP <=> ADP + GTP (R00330, EC 2.7.4.6). Catalysed by nucleoside-diphosphate kinase: DSM2777_21035.

## Pyrimidine ribonucleotide biosynthesis, UMP => UDP/UTP,CDP/CTP (module M00052, complete in this genome)
1) UMP <=> UDP. ATP + UMP <=> ADP + UDP (R00158, EC 2.7.4.22). Catalysed by uridylate kinase: DSM2777_07785.
2) UDP <=> UTP. ATP + UDP <=> ADP + UTP (R00156, EC 2.7.4.6). Catalysed by nucleoside-diphosphate kinase: DSM2777_21035.
3) UTP => CTP. ATP + UTP + Ammonia <=> ADP + Orthophosphate + CTP (R00571, EC 6.3.4.2). Catalysed by CTP synthase: pyrG (DSM2777_20420). Alternatively: ATP + UTP + L-Glutamine + H2O <=> ADP + Orthophosphate + CTP + L-Glutamate (R00573, EC 6.3.4.2). Catalysed by CTP synthase: pyrG.
4) CTP <=> CDP. ATP + CDP <=> ADP + CTP (R00570, EC 2.7.4.6). Catalysed by nucleoside-diphosphate kinase: DSM2777_21035.

## Adenine ribonucleotide degradation, AMP => Urate (module M00958, complete in this genome)
1) AMP => IMP. Reaction R00181. No gene is listed for this step.
2) IMP => Inosine. IMP + H2O <=> Inosine + Orthophosphate (R01126, EC 3.1.3.5, 3.1.3.-). Catalysed by 5'-nucleotidase: DSM2777_11775; 5'/3'-nucleotidase: DSM2777_17985, DSM2777_18005, surE (DSM2777_21490); 5'-nucleotidase / UDP-sugar diphosphatase: ushA (DSM2777_11960); GMP/IMP 5'-nucleotidase: DSM2777_04820.
3) From the substrate of step 1: AMP => Adenosine. AMP + H2O <=> Adenosine + Orthophosphate (R00183, EC 3.1.3.5). Catalysed by 5'-nucleotidase: DSM2777_11775; 5'/3'-nucleotidase: DSM2777_17985, DSM2777_18005, surE; 5'-nucleotidase / UDP-sugar diphosphatase: ushA.
4) Adenosine => Inosine. Adenosine + H2O <=> Inosine + Ammonia (R01560, EC 3.5.4.4). Catalysed by adenosine deaminase: DSM2777_09040, DSM2777_16270; purine-nucleoside/S-methyl-5'-thioadenosine phosphorylase / adenosine deaminase: DSM2777_21265.
5) Inosine <=> Hypoxanthine. Inosine + Orthophosphate <=> Hypoxanthine + alpha-D-Ribose 1-phosphate (R01863, EC 2.4.2.1). Catalysed by purine-nucleoside phosphorylase: DSM2777_12090; purine-nucleoside phosphorylase: deoD (DSM2777_21955); purine-nucleoside/S-methyl-5'-thioadenosine phosphorylase / adenosine deaminase: DSM2777_21265; purine/pyrimidine-nucleoside phosphorylase: DSM2777_19225.
6) Hypoxanthine => Xanthine. Hypoxanthine + NAD+ + H2O <=> Xanthine + NADH + H+ (R01768, EC 1.17.1.4). Catalysed by xanthine dehydrogenase molybdenum-binding subunit: DSM2777_06965; xanthine dehydrogenase FAD-binding subunit: DSM2777_06960; xanthine dehydrogenase iron-sulfur-binding subunit: DSM2777_06955.
7) Xanthine => Urate. Xanthine + NAD+ + H2O <=> Urate + NADH + H+ (R02103, EC 1.17.1.4). Catalysed by xanthine dehydrogenase molybdenum-binding subunit: DSM2777_06965; xanthine dehydrogenase FAD-binding subunit: DSM2777_06960; xanthine dehydrogenase iron-sulfur-binding subunit: DSM2777_06955.

## Adenine ribonucleotide biosynthesis, IMP => ADP,ATP (module M00049, complete in this genome)
1) IMP => N6-(1,2-Dicarboxyethyl)-AMP. GTP + IMP + L-Aspartate <=> GDP + Orthophosphate + N6-(1,2-Dicarboxyethyl)-AMP (R01135, EC 6.3.4.4). Catalysed by adenylosuccinate synthase: DSM2777_23115.
2) N6-(1,2-Dicarboxyethyl)-AMP => AMP. N6-(1,2-Dicarboxyethyl)-AMP <=> Fumarate + AMP (R01083, EC 4.3.2.2). Catalysed by adenylosuccinate lyase: DSM2777_15075.
3) AMP <=> ADP. ATP + AMP <=> 2 ADP (R00127, EC 2.7.4.3). Catalysed by adenylate kinase: adk (DSM2777_11935).
4) ADP <=> ATP. ATP + NDP <=> ADP + Nucleoside triphosphate (R00331, EC 2.7.4.6). Catalysed by nucleoside-diphosphate kinase: DSM2777_21035.

## Guanine ribonucleotide degradation, GMP => Urate (module M00959, complete in this genome)
1) GMP => Guanosine. GMP + H2O <=> Guanosine + Orthophosphate (R01227, EC 3.1.3.5, 3.1.3.-). Catalysed by 5'-nucleotidase: DSM2777_11775; 5'/3'-nucleotidase: DSM2777_17985, DSM2777_18005, surE; 5'-nucleotidase / UDP-sugar diphosphatase: ushA; GMP/IMP 5'-nucleotidase: DSM2777_04820.
2) Guanosine <=> Guanine. Guanosine + Orthophosphate <=> Guanine + alpha-D-Ribose 1-phosphate (R02147, EC 2.4.2.1). Catalysed by purine-nucleoside phosphorylase: DSM2777_12090; purine-nucleoside phosphorylase: deoD; purine-nucleoside/S-methyl-5'-thioadenosine phosphorylase / adenosine deaminase: DSM2777_21265; purine/pyrimidine-nucleoside phosphorylase: DSM2777_19225.
3) Guanine => Xanthine. Guanine + H2O <=> Xanthine + Ammonia (R01676, EC 3.5.4.3). Catalysed by guanine deaminase: DSM2777_03970, DSM2777_05520.
4) Xanthine => Urate. Reaction R02103 (DSM2777_06965, DSM2777_06960, DSM2777_06955), as in step 7 of module M00958.

## Further reactions
* AMP => Adenine. AMP + H2O <=> Adenine + D-Ribose 5-phosphate (R00182, EC 3.2.2.4). Catalysed by pyrimidine/purine-5'-nucleotide nucleosidase: DSM2777_07725.
* Adenine <=> AMP. AMP + Diphosphate <=> Adenine + 5-Phospho-alpha-D-ribose 1-diphosphate (R00190, EC 2.4.2.7). Catalysed by adenine phosphoribosyltransferase: DSM2777_11900.
* Adenine => Hypoxanthine. Adenine + H2O <=> Hypoxanthine + Ammonia (R01244, EC 3.5.4.2). Catalysed by adenine deaminase: DSM2777_02640.
* Hypoxanthine => IMP. IMP + Diphosphate <=> Hypoxanthine + 5-Phospho-alpha-D-ribose 1-diphosphate (R01132, EC 2.4.2.8). Catalysed by hypoxanthine phosphoribosyltransferase: DSM2777_07405.
* GMP => IMP. IMP + Ammonia + NADP+ <=> GMP + NADPH + H+ (R01134, EC 1.7.1.7). Catalysed by GMP reductase: DSM2777_07285.
* dGTP => Deoxyguanosine. dGTP + H2O <=> Deoxyguanosine + Triphosphate (R01856, EC 3.1.5.1). Catalysed by dGTPase: DSM2777_20895.
* dGMP => Deoxyguanosine. dGMP + H2O <=> Deoxyguanosine + Orthophosphate (R01968, EC 3.1.3.5, 3.1.3.89). Catalysed by 5'-nucleotidase: DSM2777_11775; 5'/3'-nucleotidase: DSM2777_17985, DSM2777_18005, surE; 5'-deoxynucleotidase: DSM2777_18110; 5'-nucleotidase / UDP-sugar diphosphatase: ushA.
* Deoxyguanosine <=> Guanine. Deoxyguanosine + Orthophosphate <=> Guanine + 2-Deoxy-D-ribose 1-phosphate (R01969, EC 2.4.2.1). Catalysed by purine-nucleoside phosphorylase: DSM2777_12090; purine-nucleoside phosphorylase: deoD.
* Guanine => GMP. GMP + Diphosphate <=> Guanine + 5-Phospho-alpha-D-ribose 1-diphosphate (R01229, EC 2.4.2.22, 2.4.2.8). Catalysed by hypoxanthine phosphoribosyltransferase: DSM2777_07405; xanthine phosphoribosyltransferase: DSM2777_08060.
* dGMP <=> dGDP. ATP + dGMP <=> ADP + dGDP (R02090, EC 2.7.4.8). Catalysed by guanylate kinase: DSM2777_02885.
* CMP => Cytosine. CMP + H2O <=> Cytosine + D-Ribose 5-phosphate (R00510, EC 3.2.2.10). Catalysed by pyrimidine/purine-5'-nucleotide nucleosidase: DSM2777_07725.
* Cytosine => Uracil. Cytosine + H2O <=> Uracil + Ammonia (R00974, EC 3.5.4.1). Catalysed by cytosine/creatinine deaminase: DSM2777_04935.
* Uracil => UMP. UMP + Diphosphate <=> Uracil + 5-Phospho-alpha-D-ribose 1-diphosphate (R00966, EC 2.4.2.9). Catalysed by uracil phosphoribosyltransferase: upp (DSM2777_19100).
* UMP => Uridine. UMP + H2O <=> Uridine + Orthophosphate (R00963, EC 3.1.3.5, 3.1.3.-). Catalysed by 5'-nucleotidase: DSM2777_11775; 5'/3'-nucleotidase: DSM2777_17985, DSM2777_18005, surE; pyrimidine 5'-nucleotidase: DSM2777_08340; 5'-nucleotidase / UDP-sugar diphosphatase: ushA.
* Uridine => UMP. ATP + Uridine <=> ADP + UMP (R00964, EC 2.7.1.48). Catalysed by uridine kinase: DSM2777_17455.
* UMP => Uracil. UMP + H2O <=> Uracil + D-Ribose 5-phosphate (R12955, EC 3.2.2.10). Catalysed by pyrimidine/purine-5'-nucleotide nucleosidase: DSM2777_07725.
* Uridine => UMP. GTP + Uridine <=> GDP + UMP (R00968, EC 2.7.1.48). Catalysed by uridine kinase: DSM2777_17455.
* Uridine => Uracil. Uridine + H2O <=> Uracil + D-Ribose (R01080, EC 3.2.2.8). Catalysed by pyrimidine-specific ribonucleoside hydrolase: rihA (DSM2777_11670), rihA (DSM2777_11675); ribosylpyrimidine nucleosidase: rihB (DSM2777_15880).
* Uridine <=> Uracil. Uridine + Orthophosphate <=> Uracil + alpha-D-Ribose 1-phosphate (R01876, EC 2.4.2.2, 2.4.2.3). Catalysed by uridine phosphorylase: DSM2777_01965, DSM2777_16750; purine/pyrimidine-nucleoside phosphorylase: DSM2777_19225.
* CMP => Cytidine. CMP + H2O <=> Cytidine + Orthophosphate (R00511, EC 3.1.3.5, 3.1.3.-). Catalysed by 5'-nucleotidase: DSM2777_11775; 5'/3'-nucleotidase: DSM2777_17985, DSM2777_18005, surE; pyrimidine 5'-nucleotidase: DSM2777_08340; 5'-nucleotidase / UDP-sugar diphosphatase: ushA.
* Cytidine => CMP. ATP + Cytidine <=> ADP + CMP (R00513, EC 2.7.1.48). Catalysed by uridine kinase: DSM2777_17455.
* CMP <=> CDP. ATP + CMP <=> ADP + CDP (R00512, EC 2.7.4.25). Catalysed by CMP/dCMP kinase: DSM2777_13535.
* Cytidine => CMP. GTP + Cytidine <=> GDP + CMP (R00517, EC 2.7.1.48). Catalysed by uridine kinase: DSM2777_17455.
* Cytidine => Uridine. Cytidine + H2O <=> Uridine + Ammonia (R01878, EC 3.5.4.5). Catalysed by cytidine deaminase: DSM2777_12790.
* Cytidine => Cytosine. Cytidine + H2O <=> Cytosine + D-Ribose (R02137, EC 3.2.2.8). Catalysed by pyrimidine-specific ribonucleoside hydrolase: rihA; ribosylpyrimidine nucleosidase: rihB.
* Cytidine <=> Cytosine. Cytidine + Orthophosphate <=> Cytosine + alpha-D-Ribose 1-phosphate (R02296, EC 2.4.2.2). Catalysed by purine/pyrimidine-nucleoside phosphorylase: DSM2777_19225.
* dCTP => dCMP. dCTP + H2O <=> dCMP + Diphosphate (R01668, EC 3.6.1.65). Catalysed by (d)CTP diphosphatase: DSM2777_10135.
* dUMP => dUDP. ATP + dUMP <=> ADP + dUDP (R02098, EC 2.7.4.9). Catalysed by dTMP kinase: DSM2777_14750.
* dUMP => Deoxyuridine. dUMP + H2O <=> Deoxyuridine + Orthophosphate (R02102, EC 3.1.3.5, 3.1.3.89, 3.1.3.-). Catalysed by 5'-nucleotidase: DSM2777_11775; 5'/3'-nucleotidase: DSM2777_17985, DSM2777_18005, surE; 5'-deoxynucleotidase: DSM2777_18110; pyrimidine 5'-nucleotidase: DSM2777_08340; 5'-nucleotidase / UDP-sugar diphosphatase: ushA.
* Deoxyuridine => dUMP. ATP + Deoxyuridine <=> ADP + dUMP (R02099, EC 2.7.1.21). Catalysed by thymidine kinase: DSM2777_17360.
* dCMP => Deoxycytidine. dCMP + H2O <=> Deoxycytidine + Orthophosphate (R01664, EC 3.1.3.5, 3.1.3.89, 3.1.3.-). Catalysed by 5'-nucleotidase: DSM2777_11775; 5'/3'-nucleotidase: DSM2777_17985, DSM2777_18005, surE; 5'-deoxynucleotidase: DSM2777_18110; pyrimidine 5'-nucleotidase: DSM2777_08340; 5'-nucleotidase / UDP-sugar diphosphatase: ushA.
* dCMP <=> dCDP. ATP + dCMP <=> ADP + dCDP (R01665, EC 2.7.4.25). Catalysed by CMP/dCMP kinase: DSM2777_13535.
* Deoxycytidine => Deoxyuridine. Deoxycytidine + H2O <=> Deoxyuridine + Ammonia (R02485, EC 3.5.4.5). Catalysed by cytidine deaminase: DSM2777_12790.
* dCTP => dUTP. dCTP + H2O <=> dUTP + Ammonia (R02325, EC 3.5.4.13). Catalysed by dCTP deaminase: DSM2777_17450.
* dTMP => Thymidine. dTMP + H2O <=> Thymidine + Orthophosphate (R01569, EC 3.1.3.5, 3.1.3.89, 3.1.3.-). Catalysed by 5'-nucleotidase: DSM2777_11775; 5'/3'-nucleotidase: DSM2777_17985, DSM2777_18005, surE; 5'-deoxynucleotidase: DSM2777_18110; pyrimidine 5'-nucleotidase: DSM2777_08340; 5'-nucleotidase / UDP-sugar diphosphatase: ushA.
* Thymidine => dTMP. ATP + Thymidine <=> ADP + dTMP (R01567, EC 2.7.1.21). Catalysed by thymidine kinase: DSM2777_17360.
* dTMP => Thymine. dTMP + H2O <=> Thymine + 2-Deoxy-D-ribose 1-phosphate (R12956, EC 3.2.2.10). Catalysed by pyrimidine/purine-5'-nucleotide nucleosidase: DSM2777_07725.
* Thymidine <=> Thymine. Thymidine + Orthophosphate <=> Thymine + 2-Deoxy-D-ribose 1-phosphate (R01570, EC 2.4.2.2, 2.4.2.4). Catalysed by thymidine phosphorylase: DSM2777_21965; purine/pyrimidine-nucleoside phosphorylase: DSM2777_19225.
* dTTP => dTMP. dTTP + H2O <=> dTMP + Diphosphate (R11323, EC 3.6.1.9, 3.6.1.-). Catalysed by nucleoside triphosphate diphosphatase: mazG (DSM2777_20425); nucleoside triphosphate pyrophosphatase: DSM2777_05705.
* Inosine <=> IMP. ATP + Inosine <=> ADP + IMP (R01131, EC 2.7.1.73). Catalysed by inosine kinase: DSM2777_11945.
* Adenosine <=> Adenine. Adenosine + Orthophosphate <=> Adenine + alpha-D-Ribose 1-phosphate (R01561, EC 2.4.2.1). Catalysed by purine-nucleoside phosphorylase: DSM2777_12090; purine-nucleoside phosphorylase: deoD; purine-nucleoside/S-methyl-5'-thioadenosine phosphorylase / adenosine deaminase: DSM2777_21265; purine/pyrimidine-nucleoside phosphorylase: DSM2777_19225.
* Xanthine => Xanthosine 5'-phosphate. Xanthosine 5'-phosphate + Diphosphate <=> Xanthine + 5-Phospho-alpha-D-ribose 1-diphosphate (R02142, EC 2.4.2.22, 2.4.2.8). Catalysed by hypoxanthine phosphoribosyltransferase: DSM2777_07405; xanthine phosphoribosyltransferase: DSM2777_08060.
* Xanthosine 5'-phosphate => Xanthosine. Xanthosine 5'-phosphate + H2O <=> Xanthosine + Orthophosphate (R02719, EC 3.1.3.5). Catalysed by 5'-nucleotidase: DSM2777_11775; 5'/3'-nucleotidase: DSM2777_17985, DSM2777_18005, surE; 5'-nucleotidase / UDP-sugar diphosphatase: ushA.
* Xanthosine <=> Xanthine. Xanthosine + Orthophosphate <=> Xanthine + alpha-D-Ribose 1-phosphate (R02297, EC 2.4.2.1). Catalysed by purine-nucleoside phosphorylase: DSM2777_12090; purine-nucleoside phosphorylase: deoD; purine/pyrimidine-nucleoside phosphorylase: DSM2777_19225.
* ATP => AMP. ATP + H2O <=> AMP + Diphosphate (R00087, EC 3.6.1.9). Catalysed by nucleoside triphosphate diphosphatase: mazG.
* ATP => dATP. ATP + Formate <=> dATP + CO2 + H2O (R11634, EC 1.1.98.6). Catalysed by ribonucleoside-triphosphate reductase (formate): DSM2777_22650.
* GTP => GMP. GTP + H2O <=> GMP + Diphosphate (R00426, EC 3.6.1.9). Catalysed by nucleoside triphosphate diphosphatase: mazG.
* GTP => dGTP. GTP + Formate <=> dGTP + CO2 + H2O (R11633, EC 1.1.98.6). Catalysed by ribonucleoside-triphosphate reductase (formate): DSM2777_22650.
* UTP => UMP. UTP + H2O <=> UMP + Diphosphate (R00662, EC 3.6.1.9, 3.6.1.-). Catalysed by nucleoside triphosphate diphosphatase: mazG; nucleoside triphosphate pyrophosphatase: DSM2777_05705; UTP pyrophosphatase: DSM2777_22600.
* UTP => dUTP. UTP + Formate <=> dUTP + CO2 + H2O (R11635, EC 1.1.98.6). Catalysed by ribonucleoside-triphosphate reductase (formate): DSM2777_22650.
* CTP => CMP. CTP + H2O <=> CMP + Diphosphate (R00515, EC 3.6.1.65, 3.6.1.9, 3.6.1.-). Catalysed by nucleoside triphosphate diphosphatase: mazG; nucleoside triphosphate pyrophosphatase: DSM2777_05705; (d)CTP diphosphatase: DSM2777_10135.
* CTP => dCTP. CTP + Formate <=> dCTP + CO2 + H2O (R11636, EC 1.1.98.6). Catalysed by ribonucleoside-triphosphate reductase (formate): DSM2777_22650.
* Guanosine <=> GMP. ATP + Guanosine <=> ADP + GMP (R01228, EC 2.7.1.73). Catalysed by inosine kinase: DSM2777_11945.
* XTP => Xanthosine 5'-phosphate. XTP + H2O <=> Xanthosine 5'-phosphate + Diphosphate (R02720, EC 3.6.1.66). Catalysed by XTP/dITP diphosphohydrolase: DSM2777_23280.
* dIDP <=> dITP. ATP + dIDP <=> ADP + dITP (R03530, EC 2.7.4.6). Catalysed by nucleoside-diphosphate kinase: DSM2777_21035.
* dITP => 2'-Deoxyinosine 5'-phosphate. dITP + H2O <=> 2'-Deoxyinosine 5'-phosphate + Diphosphate (R03531, EC 3.6.1.66). Catalysed by XTP/dITP diphosphohydrolase: DSM2777_23280.
* 2'-Deoxyinosine 5'-phosphate => Deoxyinosine. 2'-Deoxyinosine 5'-phosphate + H2O <=> Deoxyinosine + Orthophosphate (R12958, EC 3.1.3.5, 3.1.3.89). Catalysed by 5'-nucleotidase: DSM2777_11775; 5'/3'-nucleotidase: DSM2777_17985, DSM2777_18005, surE; 5'-deoxynucleotidase: DSM2777_18110; 5'-nucleotidase / UDP-sugar diphosphatase: ushA.
* Deoxyinosine <=> Hypoxanthine. Deoxyinosine + Orthophosphate <=> Hypoxanthine + 2-Deoxy-D-ribose 1-phosphate (R02748, EC 2.4.2.1). Catalysed by purine-nucleoside phosphorylase: DSM2777_12090; purine-nucleoside phosphorylase: deoD.
* XTP => XDP. XTP + H2O <=> XDP + Orthophosphate (R12589, EC 3.6.1.73). Catalysed by inosine/xanthosine triphosphatase: yjjX (DSM2777_06700).
* ITP => IDP. ITP + H2O <=> IDP + Orthophosphate (R00719, EC 3.6.1.73). Catalysed by inosine/xanthosine triphosphatase: yjjX.
* IDP <=> ITP. ATP + IDP <=> ADP + ITP (R00722, EC 2.7.4.6). Catalysed by nucleoside-diphosphate kinase: DSM2777_21035.
* dAMP <=> dADP. ATP + dAMP <=> ADP + dADP (R01547, EC 2.7.4.3). Catalysed by adenylate kinase: adk.
* dAMP => Deoxyadenosine. dAMP + H2O <=> Deoxyadenosine + Orthophosphate (R02088, EC 3.1.3.5, 3.1.3.89). Catalysed by 5'-nucleotidase: DSM2777_11775; 5'/3'-nucleotidase: DSM2777_17985, DSM2777_18005, surE; 5'-deoxynucleotidase: DSM2777_18110; 5'-nucleotidase / UDP-sugar diphosphatase: ushA.
* Deoxyadenosine => Deoxyinosine. Deoxyadenosine + H2O <=> Deoxyinosine + Ammonia (R02556, EC 3.5.4.4). Catalysed by adenosine deaminase: DSM2777_09040, DSM2777_16270.
* Deoxyadenosine <=> Adenine. Deoxyadenosine + Orthophosphate <=> Adenine + 2-Deoxy-D-ribose 1-phosphate (R02557, EC 2.4.2.1). Catalysed by purine-nucleoside phosphorylase: DSM2777_12090; purine-nucleoside phosphorylase: deoD.

## Modules complete in this genome
* Adenine ribonucleotide biosynthesis, IMP => ADP,ATP (M00049)
* Guanine ribonucleotide biosynthesis, IMP => GDP,GTP (M00050)
* Pyrimidine ribonucleotide biosynthesis, UMP => UDP/UTP,CDP/CTP (M00052)
* Deoxyribonucleotide biosynthesis, ADP/GDP/CDP/UDP => dATP/dGTP/dCTP/dUTP (M00053)
* Pyrimidine deoxyribonucleotide biosynthesis, UDP => dTTP (M00938)
* Guanine ribonucleotide degradation, GMP => Urate (M00959)
* Adenine ribonucleotide degradation, AMP => Urate (M00958)
